Benzoate degradation - Anabaena sp. 90
KEGG pathway anb00362
Organism: Anabaena sp. 90 (Prokaryotes > Bacteria > Cyanobacteriota > Anabaena)
Genes are placed on KEGG's reference pathway by orthology. The organism may not use every step.
Only part of this genome's gene assignments is listed here.
Class: Metabolism > Xenobiotics biodegradation and metabolism

Reactions:
  2-Hydroxymuconate <=> gamma-Oxalocrotonate (R03966, EC 5.3.2.6). Catalysed by 4-oxalocrotonate tautomerase: ANA_C11462.
